Exchange/demand reaction in Salmonella enterica subsp enterica serovar Gallinarum pullorum str RKS5078
Subsystem of AGORA2 Salmonella enterica subsp enterica serovar Gallinarum pullorum str RKS5078, a genome-scale metabolic model of Salmonella enterica subsp enterica serovar Gallinarum pullorum str RKS5078, version 2.01. It holds 214 reactions and 101 genes.

- ATP + H2O → ADP + H+ + phosphate in the cytosol. Demand for ATP, Cytosolic, no gene assigned.
- → DNA replication in the cytosol. DNA replication, encoded by SPUL_RS18170 and unknown gene and SPUL_RS11220 and SPUL_RS17370 and unknown gene and SPUL_RS20650 and SPUL_RS15565 and SPUL_RS07390 and SPUL_RS18180 and SPUL_RS02990 and unknown genes and SPUL_RS01185 and SPUL_RS15380 and unknown gene and SPUL_RS15415 and unknown gene and SPUL_RS11985 and SPUL_RS04830 and unknown gene and SPUL_RS16890 and SPUL_RS18165 and SPUL_RS02185.
- → Protein biosynthesis in the cytosol. Protein biosynthesis, encoded by SPUL_RS20125 and SPUL_RS00220 and unknown gene and SPUL_RS05570 and SPUL_RS20145 and SPUL_RS04780 and SPUL_RS05565 and SPUL_RS20155 and SPUL_RS20140 and SPUL_RS11210 and SPUL_RS19045 and SPUL_RS20130 and SPUL_RS16620 and SPUL_RS16010 and SPUL_RS14695 and SPUL_RS02245 and SPUL_RS19040 and unknown gene and SPUL_RS13655 and SPUL_RS20220 and SPUL_RS00235 and SPUL_RS18160 and SPUL_RS05545 and SPUL_RS20290 and SPUL_RS16625 and SPUL_RS16005 and SPUL_RS16615 and SPUL_RS20135 and SPUL_RS13250 and unknown gene and SPUL_RS21350 and SPUL_RS20210 and SPUL_RS20235 and SPUL_RS20150 and SPUL_RS20165 and (SPUL_RS17365 or SPUL_RS12060) and SPUL_RS20190 and SPUL_RS16220 and SPUL_RS21345 and SPUL_RS21665 and SPUL_RS05555 and SPUL_RS20200 and SPUL_RS09905 and SPUL_RS03530 and SPUL_RS01110 and SPUL_RS20185 and SPUL_RS18680 and SPUL_RS20175 and SPUL_RS20255 and unknown gene and SPUL_RS13265 and SPUL_RS15560 and SPUL_RS01700 and SPUL_RS20120 and SPUL_RS08690 and SPUL_RS15900 and SPUL_RS20195 and SPUL_RS06120 and SPUL_RS20170 and SPUL_RS20160 and SPUL_RS11725 and SPUL_RS20085 and SPUL_RS18675 and SPUL_RS16215 and SPUL_RS21335 and SPUL_RS08650 and SPUL_RS20240 and SPUL_RS09720 and SPUL_RS01210 and SPUL_RS20180 and (SPUL_RS12055 or SPUL_RS20230) and SPUL_RS20215 and SPUL_RS05560 and SPUL_RS20245 and SPUL_RS20205 and SPUL_RS20090 and SPUL_RS21865.
- → RNA transcription in the cytosol. RNA transcription, encoded by SPUL_RS20250 and unknown genes and SPUL_RS15570 and SPUL_RS15530 and SPUL_RS13255 and SPUL_RS16605 and SPUL_RS16610 and SPUL_RS18155 and SPUL_RS02445 and SPUL_RS01405 and unknown gene and SPUL_RS15920.
Boundary reactions, cytosol, leaves the system: 4-Hydroxy-benzyl alcohol; 5-Methylthio-D-ribose; S-Adenosyl-4-methylthio-2-oxobutanoate; Hydroquinone; Sodium; Biotin; 5-Deoxyadenosine; [ThiS protein].
Boundary reactions, cytosol, both ways: 4,5-dihydroxy-2,3-pentanedione; Produced biomass; 5,6-Dimethylbenzimidazole; Sulfur; Thiocarboxy-[ThiS protein].
Boundary reactions, extracellular space, both ways: (S)-propane-1,2-diol; 1,5-Diaminopentane; 2-Dehydro-3-deoxy-D-gluconate; 2-Demethylmenaquinone 8; (3,4-dihydroxyphenyl)acetate; L-dopa; 3-Hydroxyphenylacetate; 4-Aminobutanoate; 5-Aminosalicylic Acid (Mesalamine); 5-Fluorouracil; 5-Methylthioadenosine; 7-Aminoclonazepam; Acetate; N-Acetyl-5-Aminosalicylic Acid; Acetaldehyde; N-acetyl-D-glucosamine; N-Acetylisoniazid; N-acetylneuraminate; Adenosine; Adenosylcobalamin; 2-Oxoglutarate; D-alanine; L-alanine; L-alanyl-L-aspartate; L-alanyl-L-glutamine; L-alanyl-L-glutamate; L-alanylglycine; L-alanyl-L-histidine; L-alanyl-L-leucine; L-alanyl-L-threonine; Allantoin; 7-Amino Nitrozepam; L-arabinose; Arbutin; L-arginine; L-aspartate; (R)-3-hydroxybutyrate; benzoate; Benzamide; calcium(2+); Cob(I)alamin; Cob(II)alamin; Cadmium; L-cysteinylglycine; Chloramphenicol; Citrate; Chloride; Carbon dioxide; Co2+; L-Carnitine; cytosine; crotonobetaine; Cu2+; L-cysteine; Cytidine; Clonazepam; 2-deoxyadenosine; Deoxycytidine; Gemcitabine; 2,2-Difluorodeoxyuridine; Deoxyguanosine; Deoxyinosine; Dimethyl sulfide; Dimethyl sulfoxide; Dopamine; 2-deoxy-D-ribose; Deoxyuridine; Ethanolamine; Ethanol; 5-Fluorocytosine; Fe2+; Fe3+; Ferrichrome; Formate; D-Fructose; L-Fucose 1-phosphate; L-fucose; Fumarate; D-Glucose 6-phosphate; D-Galactose; D-Galactarate; D-Galactonate; galactitol; D-Galacturonate; D-Glucosamine; gamma-butyrobetaine; glycolaldehyde; D-glucose; D-gluconate; D-glucarate(2-); D-glucuronate; L-glutamine; L-glutamate; Glycine; Glycyl-L-asparagine; Glycyl-L-aspartate; glycine betaine; Glycerol; Glycerol 3-phosphate; Gly-Cys; Glycyl-L-glutamine; Glycyl-L-glutamate; Glycylleucine; Glycyl-L-methionine; Glycylphenylalanine; Glycylproline; Glycyl-L-tyrosine; Guanosine; proton; Water; Hydrogen sulfide; Hexadecanoate (n-C16:0); Hg2+; L-histidine; Hypoxanthine; L-isoleucine; Inosine; Isoniazid; potassium; D-lactate; L-lactate; L-leucine; L-lysine; L-malate; Maltose; Maltohexaose; maltotriose; D-Mannose; D-Mannose 6-phosphate; mannotriose (beta-1,4); Melibiose; methanol; D-Methionine; L-methionine; L-methionyl-L-alanine; L-methionine-R-sulfoxide; L-Methionine Sulfoxide; magnesium; Mn2+; D-Mannitol; Menaquinone 8; Sodium; Nitrosochloramphenicol; Ammonium; nickel; NMN; Nitrite; Nitrate; Nitrazepam, Benzalin, Neozepam; O2.
Boundary reactions, extracellular space, both ways: Oxaloacetate; octadecanoate (n-C18:0); Ornithine; oxalate(2-); Lead; p-Cresol; L-phenylalanine; Protoheme; hydrogenphosphate; Pimelate; (R)-Pantothenate; Propionate; Diphosphate; Phenylpropanoate; L-proline; Putrescine; Pyruvate; Ubiquinone-8; D-ribose; L-Rhamnose; Salicin; D-glucitol; selenate; selenite; D-serine; L-serine; sulfate; Spermidine; Succinate; Sucrose; Thiamin; L-threonine; Thymidine; trimethylamine; Trimethylamine N-oxide; Trehalose; L-tryptophan; thiosulfate(2-); tetradecanoate (n-C14:0); L-tyrosine; uracil; Uridine; L-valine; Xanthine; xanthosine; aldehydo-D-xylose; Zinc.

Genes: SPUL_RS18170, SPUL_RS11220, SPUL_RS17370, SPUL_RS20650, SPUL_RS15565, SPUL_RS07390, SPUL_RS18180, SPUL_RS02990, SPUL_RS01185, SPUL_RS15380, SPUL_RS15415, SPUL_RS11985, SPUL_RS04830, SPUL_RS16890, SPUL_RS18165, SPUL_RS02185, SPUL_RS20125, SPUL_RS00220, SPUL_RS05570, SPUL_RS20145, SPUL_RS04780, SPUL_RS05565, SPUL_RS20155, SPUL_RS20140, SPUL_RS11210, SPUL_RS19045, SPUL_RS20130, SPUL_RS16620, SPUL_RS16010, SPUL_RS14695, SPUL_RS02245, SPUL_RS19040, SPUL_RS13655, SPUL_RS20220, SPUL_RS00235, SPUL_RS18160, SPUL_RS05545, SPUL_RS20290, SPUL_RS16625, SPUL_RS16005, SPUL_RS16615, SPUL_RS20135, SPUL_RS13250, SPUL_RS21350, SPUL_RS20210, SPUL_RS20235, SPUL_RS20150, SPUL_RS20165, SPUL_RS17365, SPUL_RS12060, SPUL_RS20190, SPUL_RS16220, SPUL_RS21345, SPUL_RS21665, SPUL_RS05555, SPUL_RS20200, SPUL_RS09905, SPUL_RS03530, SPUL_RS01110, SPUL_RS20185, SPUL_RS18680, SPUL_RS20175, SPUL_RS20255, SPUL_RS13265, SPUL_RS15560, SPUL_RS01700, SPUL_RS20120, SPUL_RS08690, SPUL_RS15900, SPUL_RS20195, SPUL_RS06120, SPUL_RS20170, SPUL_RS20160, SPUL_RS11725, SPUL_RS20085, SPUL_RS18675, SPUL_RS16215, SPUL_RS21335, SPUL_RS08650, SPUL_RS20240, SPUL_RS09720, SPUL_RS01210, SPUL_RS20180, SPUL_RS12055, SPUL_RS20230, SPUL_RS20215, SPUL_RS05560, SPUL_RS20245, SPUL_RS20205, SPUL_RS20090, SPUL_RS21865, SPUL_RS20250, SPUL_RS15570, SPUL_RS15530, SPUL_RS13255, SPUL_RS16605, SPUL_RS16610, SPUL_RS18155, SPUL_RS02445, SPUL_RS01405, SPUL_RS15920